Galactose metabolism in an organism or community that the file does not name
Subsystem of bin36.mdl (vicru93/Community-scale-metabolic-modelling-in-AD), a genome-scale metabolic model of an organism or community that the file does not name. It holds 7 reactions and 22 genes.
The model file names no subsystems; reactions are grouped by the subsystem or pathway that their identifiers have in BiGG, VMH, KEGG or MetaCyc, so a group may be only a fragment of its pathway.

1. UTP:D-Tagatose 6-phosphate 1-phosphotransferase (rxn02316_c0), EC 2.7.1.11
   UTP + D-Tagatose 6-phosphate → UDP + H+ + D-Tagatose 1,6-biphosphate  (cytosol)
   Genes: bin36_SPAdes_re-assembly_contigs.fa_assembly.RAST.CDS.1743 and bin36_SPAdes_re-assembly_contigs.fa_assembly.RAST.CDS.1743_mRNA

2. ATP:D-tagatose-6-phosphate 1-phosphotransferase (rxn02314_c0), EC 2.7.1.144, 2.7.1.56, 2.7.1.11
   ATP + D-Tagatose 6-phosphate ⇌ ADP + H+ + D-Tagatose 1,6-biphosphate  (cytosol)
   Genes: bin36_SPAdes_re-assembly_contigs.fa_assembly.RAST.CDS.1743 and bin36_SPAdes_re-assembly_contigs.fa_assembly.RAST.CDS.1743_mRNA

3. ITP:D-Tagatose 6-phosphate 1-phosphotransferase (rxn02317_c0), EC 2.7.1.11
   ITP + D-Tagatose 6-phosphate ⇌ H+ + IDP + D-Tagatose 1,6-biphosphate  (cytosol)
   Genes: bin36_SPAdes_re-assembly_contigs.fa_assembly.RAST.CDS.1743 and bin36_SPAdes_re-assembly_contigs.fa_assembly.RAST.CDS.1743_mRNA

4. CTP:D-Tagatose 6-phosphate 1-phosphotransferase (rxn02315_c0), EC 2.7.1.11
   CTP + D-Tagatose 6-phosphate → H+ + CDP + D-Tagatose 1,6-biphosphate  (cytosol)
   Genes: bin36_SPAdes_re-assembly_contigs.fa_assembly.RAST.CDS.1743 and bin36_SPAdes_re-assembly_contigs.fa_assembly.RAST.CDS.1743_mRNA

5. UDPglucose 4-epimerase (rxn00214_c0), EC 5.1.3.2
   UDP-glucose ⇌ UDP-galactose  (cytosol)
   Genes: bin36_SPAdes_re-assembly_contigs.fa_assembly.RAST.CDS.272 and bin36_SPAdes_re-assembly_contigs.fa_assembly.RAST.CDS.35 and bin36_SPAdes_re-assembly_contigs.fa_assembly.RAST.CDS.40_mRNA and bin36_SPAdes_re-assembly_contigs.fa_assembly.RAST.CDS.95_mRNA and bin36_SPAdes_re-assembly_contigs.fa_assembly.RAST.CDS.1034 and bin36_SPAdes_re-assembly_contigs.fa_assembly.RAST.CDS.2029_mRNA and bin36_SPAdes_re-assembly_contigs.fa_assembly.RAST.CDS.35_mRNA and bin36_SPAdes_re-assembly_contigs.fa_assembly.RAST.CDS.40 and bin36_SPAdes_re-assembly_contigs.fa_assembly.RAST.CDS.2535_mRNA and bin36_SPAdes_re-assembly_contigs.fa_assembly.RAST.CDS.2535 and bin36_SPAdes_re-assembly_contigs.fa_assembly.RAST.CDS.272_mRNA and bin36_SPAdes_re-assembly_contigs.fa_assembly.RAST.CDS.95 and bin36_SPAdes_re-assembly_contigs.fa_assembly.RAST.CDS.1034_mRNA and bin36_SPAdes_re-assembly_contigs.fa_assembly.RAST.CDS.2029

6. UDP-D-galactopyranose furanomutase (rxn00358_c0), EC 5.4.99.9
   UDP-galactose ⇌ UDP-D-galacto-1,4-furanose  (cytosol)
   Genes: bin36_SPAdes_re-assembly_contigs.fa_assembly.RAST.CDS.2020_mRNA and bin36_SPAdes_re-assembly_contigs.fa_assembly.RAST.CDS.2020

7. Lactose galactohydrolase (rxn15230_c0), EC 3.2.1.108, 3.2.1.23
   H2O + LACT ⇌ Galactose + ALPHA-D-GLUCOSE  (cytosol)
   Genes: bin36_SPAdes_re-assembly_contigs.fa_assembly.RAST.CDS.972_mRNA and bin36_SPAdes_re-assembly_contigs.fa_assembly.RAST.CDS.972 and bin36_SPAdes_re-assembly_contigs.fa_assembly.RAST.CDS.1451_mRNA and bin36_SPAdes_re-assembly_contigs.fa_assembly.RAST.CDS.1451

Genes: bin36_SPAdes_re-assembly_contigs.fa_assembly.RAST.CDS.1743, bin36_SPAdes_re-assembly_contigs.fa_assembly.RAST.CDS.1743_mRNA, bin36_SPAdes_re-assembly_contigs.fa_assembly.RAST.CDS.272, bin36_SPAdes_re-assembly_contigs.fa_assembly.RAST.CDS.35, bin36_SPAdes_re-assembly_contigs.fa_assembly.RAST.CDS.40_mRNA, bin36_SPAdes_re-assembly_contigs.fa_assembly.RAST.CDS.95_mRNA, bin36_SPAdes_re-assembly_contigs.fa_assembly.RAST.CDS.1034, bin36_SPAdes_re-assembly_contigs.fa_assembly.RAST.CDS.2029_mRNA, bin36_SPAdes_re-assembly_contigs.fa_assembly.RAST.CDS.35_mRNA, bin36_SPAdes_re-assembly_contigs.fa_assembly.RAST.CDS.40, bin36_SPAdes_re-assembly_contigs.fa_assembly.RAST.CDS.2535_mRNA, bin36_SPAdes_re-assembly_contigs.fa_assembly.RAST.CDS.2535, bin36_SPAdes_re-assembly_contigs.fa_assembly.RAST.CDS.272_mRNA, bin36_SPAdes_re-assembly_contigs.fa_assembly.RAST.CDS.95, bin36_SPAdes_re-assembly_contigs.fa_assembly.RAST.CDS.1034_mRNA, bin36_SPAdes_re-assembly_contigs.fa_assembly.RAST.CDS.2029, bin36_SPAdes_re-assembly_contigs.fa_assembly.RAST.CDS.2020_mRNA, bin36_SPAdes_re-assembly_contigs.fa_assembly.RAST.CDS.2020, bin36_SPAdes_re-assembly_contigs.fa_assembly.RAST.CDS.972_mRNA, bin36_SPAdes_re-assembly_contigs.fa_assembly.RAST.CDS.972, bin36_SPAdes_re-assembly_contigs.fa_assembly.RAST.CDS.1451_mRNA, bin36_SPAdes_re-assembly_contigs.fa_assembly.RAST.CDS.1451